One subsystem of Lactobacillus fermentum strain BFE 6620 (Tjmoutinho/Lactobacillus), a genome-scale metabolic model of Limosilactobacillus fermentum: 7 reactions and 5 genes.
The model file names no subsystems; reactions are grouped by the subsystem or pathway that their identifiers have in BiGG, VMH, KEGG or MetaCyc, so a group may be only a fragment of its pathway.

1. UDP-N-acetylmuramoyl-L-alanyl-D-glutamate:L-lysine gamma-ligase (ADP-forming), EC 6.3.2.7
   ATP + L-Lysine + UDP-N-acetylmuramoyl-L-alanyl-D-glutamate <=> ADP + Phosphate + H+ + UDP-N-acetylmuramoyl-L-alanyl-D-glutamyl-L-lysine  (cytosol)
   Genes: 1613_._137_._peg_._1002

2. Undecaprenyl-diphosphate phosphohydrolase, EC 3.6.1.27
   H2O + Bactoprenyl diphosphate => Phosphate + 2 H+ + Undecaprenylphosphate  (cytosol)
   Genes: 1613_._137_._peg_._1270

3. UDPMurAc(oyl-L-Ala-D-gamma-Glu-L-Lys-D-Ala-D-Ala):undecaprenyl-phosphate phospho-N-acetylmuramoyl-pentapeptide-transferase, EC 2.7.8.13
   Undecaprenylphosphate + UDPMurAc(oyl-L-Ala-D-gamma-Glu-L-Lys-D-Ala-D-Ala) <=> UMP + MurAc(oyl-L-Ala-D-gamma-Glu-L-Lys-D-Ala-D-Ala)-diphospho- undecaprenol  (cytosol)
   Genes: 1613_._137_._peg_._90

4. UDP-N-acetylmuramoyl-L-alanyl-gamma-D-glutamyl-meso-2,6-diaminopimeloyl-D-alanyl-D-alanine:undecaprenyl-phosphate phospho-N-acetylmuramoyl-pentapeptide-transferase, EC 2.7.8.13
   Undecaprenylphosphate + UDP-N-acetylmuramoyl-L-alanyl-D-glutamyl-6-carboxy-L-lysyl-D-alanyl- D-alanine <=> UMP + Undecaprenyl-diphospho-N-acetylmuramoyl-L-alanyl-D-glutamyl-meso-2-6-diaminopimeloyl-D-alanyl-D-alanine  (cytosol)
   Genes: 1613_._137_._peg_._90

5. UDP-N-acetyl-D-glucosamine:undecaprenyl-diphospho-N-acetylmuramoyl-L-alanyl-gamma-D-glutamyl-meso-2,6-diaminopimeloyl-D-alanyl-D-alanine 4-beta-N-acetylglucosaminlytransferase, EC 2.4.1.227
   UDP-N-acetylglucosamine + Undecaprenyl-diphospho-N-acetylmuramoyl-L-alanyl-D-glutamyl-meso-2-6-diaminopimeloyl-D-alanyl-D-alanine <=> UDP + Undecaprenyl-diphospho-N-acetylmuramoyl--N-acetylglucosamine-L-ala-D-glu-meso-2-6-diaminopimeloyl-D-ala-D-ala  (cytosol)
   Genes: 1613_._137_._peg_._92

6. UDP-N-acetyl-D-glucosamine:N-acetyl-alpha-D-muramyl(oyl-L-Ala-gamma-D-Glu-L-Lys-D-Ala-D-Ala)-diphosphoundecaprenol 4-beta-N-acetylglucosaminlytransferase, EC 2.4.1.227
   UDP-N-acetylglucosamine + MurAc(oyl-L-Ala-D-gamma-Glu-L-Lys-D-Ala-D-Ala)-diphospho- undecaprenol <=> UDP + Undecaprenyl-diphospho-N-acetylmuramoyl-(N-acetylglucosamine)-L-alanyl-gamma-D-glutamyl-L-lysyl-D-alanyl-D-alanine  (cytosol)
   Genes: 1613_._137_._peg_._92

7. Undecaprenyl-diphospho-N-acetylmuramoyl-(N-acetylglucosamine)-L-alanyl-gamma-D-glutamyl-L-lysyl-D-alanyl-D-alanine:ammonia ligase (ADP-forming), EC 6.3.5.-
   ATP + NH3 + Undecaprenyl-diphospho-N-acetylmuramoyl-(N-acetylglucosamine)-L-alanyl-gamma-D-glutamyl-L-lysyl-D-alanyl-D-alanine => ADP + Phosphate + H+ + Undecaprenyl-diphospho-N-acetylmuramoyl-(N-acetylglucosamine)-L-alanyl-D-isoglutaminyl-L-lysyl-D-alanyl-D-alanine  (cytosol)
   Genes: 1613_._137_._peg_._1009

Subsystem: Peptidoglycan biosynthesis